Published model STM_v1_0: Transport, periplasmatic
Organism: Salmonella enterica subsp. enterica serovar Typhimurium str. LT2
4 reactions and 2 genes.
The model file names no subsystems; reactions are grouped by the subsystem or pathway that their identifiers have in BiGG, VMH, KEGG or MetaCyc, so a group may be only a fragment of its pathway.

1. cytidine transport in via proton symport reversible periplasm
   Cytidine [periplasm] + H [periplasm] <-> Cytidine [cytosol] + H [cytosol]
   Genes: xapB [STM2421]

2. thymidine transport in via proton symport reversible periplasm
   H [periplasm] + Thymidine [periplasm] <-> H [cytosol] + Thymidine [cytosol]
   Genes: xapB [STM2421]

3. uridine transport in via proton symport reversible periplasm
   H [periplasm] + Uridine [periplasm] <-> H [cytosol] + Uridine [cytosol]
   Genes: xapB [STM2421]

4. Citrate proton symport periplasm
   Citrate [periplasm] + H [periplasm] -> Citrate [cytosol] + H [cytosol]
   Genes: citA [STM0689]

Genes: xapB, citA